Pathway: RNA polymerase - Candidatus Carsonella ruddii CE
KEGG pathway cru03020
Organism: Candidatus Carsonella ruddii CE (Prokaryotes > Bacteria > other Gammaproteobacteria > Carsonella)
Derived from the reference map by orthology, which does not show that the pathway is active here.
Class: Genetic Information Processing > Transcription

## Genes
rpoA (A33U_0171): DNA-directed RNA polymerase subunit alpha [K03040; EC 2.7.7.6]
rpoB (A33U_0198): DNA-directed RNA polymerase subunit beta [K03043; EC 2.7.7.6]
rpoC (A33U_0197): DNA-directed RNA polymerase subunit beta' [K03046; EC 2.7.7.6]
